pcSecPichia_NG (edkerk/pcSecYeastSpecies): Reactions with no subsystem (part 22 of 116)
Organism: Komagataella phaffii GS115
18053 reactions and 849 genes.

4189. HOMO chr1 ST3GAL3 DSB M9 ERAD misfold sec Kar2p complex
   9 ATP + 9 H2O + HOMO_chr1_ST3GAL3_DSB_M9 => 9 ADP + 9 Phosphate + 9 H+ + HOMO_chr1_ST3GAL3_DSB_M9_misf  (endoplasmic reticulum)

4190. HOMO chr1 ST3GAL3 DSB M9 ERAD2A sec Pdi1p complex
   2 Reduced glutathione + HOMO_chr1_ST3GAL3_DSB_M9_misf => 2 H+ + Oxidized glutathione + HOMO_chr1_ST3GAL3_DSB_M9_misf_G1  (endoplasmic reticulum)

4191. HOMO_chr1_ST3GAL3_DSB_M9_ER demanosylation_s_ERAD3A_sec_Mns1p_complex
   2 H2O + HOMO_chr1_ST3GAL3_DSB_M9_misf_G1 => 2 D-Mannose + HOMO_chr1_ST3GAL3_DSB_M9_misf_G2  (endoplasmic reticulum)

4192. HOMO_chr1_ST3GAL3_DSB_M9_ERNG_FL_NG_Htm1p_Pdi1P complex ER demanosylation
   2 H2O + HOMO_chr1_ST3GAL3_DSB_M9_misf_G2 => 2 D-Mannose + HOMO_chr1_ST3GAL3_DSB_M9_misf_G3  (endoplasmic reticulum)

4193. HOMO chr1 ST3GAL3 DSB M9 GPImisfoldII
   HOMO_chr1_ST3GAL3_DSB_M9_misf_G3 => HOMO_chr1_ST3GAL3_DSB_M9_misf_G4  (endoplasmic reticulum)

4194. HOMO_chr1_ST3GAL3_DSB_M9_Survaliancecplx formation of misfoled protein_Yos9p_Hrd3p_Hrd1p_Usa1p_Der1p
   HOMO_chr1_ST3GAL3_DSB_M9_misf_G4 => HOMO_chr1_ST3GAL3_DSB_M9_misf_G5  (endoplasmic reticulum)

4195. HOMO chr1 ST3GAL3 DSB M9 cycle accumulation sec pdi1p ero1p complex
   10 Oxygen + 20 Reduced glutathione + HOMO_chr1_ST3GAL3_DSB_M9_misf => 10 H2O2 + 10 Oxidized glutathione + HOMO_chr1_ST3GAL3_DSB_M9_misf2  (endoplasmic reticulum)

4196. HOMO chr1 ST3GAL3 DSB M9 cycle accumulation sec acc kar2p complex
   90 ATP + 90 H2O + HOMO_chr1_ST3GAL3_DSB_M9_misf2 => 90 ADP + 90 Phosphate + 90 H+ + HOMO_chr1_ST3GAL3_DSB_M9_misfolding_acc  (endoplasmic reticulum)

4197. PAS_chr1-1_0011_DSB_PDI_II_PDI1_ERV2_Ero1p_complex Formation of folding complex with Kar2ATP and disulfide bond formation
   2 PDI-ox + PAS_chr1-1_0011_Kar2ATPcplx => 2 PDI + PAS_chr1-1_0011_DSB  (endoplasmic reticulum)

4198. PAS chr1-1 0011 DSB ERAD misfold sec Kar2p complex
   13 ATP + 13 H2O + PAS_chr1-1_0011_DSB => 13 ADP + 13 Phosphate + 13 H+ + PAS_chr1-1_0011_DSB_misf  (endoplasmic reticulum)

4199. PAS chr1-1 0011 DSB ERAD2A sec Pdi1p complex
   4 Reduced glutathione + PAS_chr1-1_0011_DSB_misf => 4 H+ + 2 Oxidized glutathione + PAS_chr1-1_0011_DSB_misf_G1  (endoplasmic reticulum)

4200. PAS_chr1-1_0011_DSB_ER no real function3
   PAS_chr1-1_0011_DSB_misf_G1 => PAS_chr1-1_0011_DSB_misf_G2  (endoplasmic reticulum)

4201. PAS_chr1-1_0011_DSB_ER no real function4
   PAS_chr1-1_0011_DSB_misf_G2 => PAS_chr1-1_0011_DSB_misf_G3  (endoplasmic reticulum)

4202. PAS chr1-1 0011 DSB GPImisfoldII
   PAS_chr1-1_0011_DSB_misf_G3 => PAS_chr1-1_0011_DSB_misf_G4  (endoplasmic reticulum)

4203. PAS_chr1-1_0011_DSB_Survaliancecplx formation of misfoled protein_Yos9p_Hrd3p_Hrd1p_Usa1p_Der1p
   PAS_chr1-1_0011_DSB_misf_G4 => PAS_chr1-1_0011_DSB_misf_G5  (endoplasmic reticulum)

4204. PAS chr1-1 0011 DSB cycle accumulation sec pdi1p ero1p complex
   20 Oxygen + 40 Reduced glutathione + PAS_chr1-1_0011_DSB_misf => 20 H2O2 + 20 Oxidized glutathione + PAS_chr1-1_0011_DSB_misf2  (endoplasmic reticulum)

4205. PAS chr1-1 0011 DSB cycle accumulation sec acc kar2p complex
   130 ATP + 130 H2O + PAS_chr1-1_0011_DSB_misf2 => 130 ADP + 130 Phosphate + 130 H+ + PAS_chr1-1_0011_DSB_misfolding_acc  (endoplasmic reticulum)

4206. PAS_chr1-1_0011_DSB_s_COPII_normal_ERGL1A_sec_Sec12p_Sar1p_Sec23p_Sec24p_Erv29p_Bet1p_Bos1p_complex Pre budding complex forming for soluble proteins
   H2O + GTP + PAS_chr1-1_0011_DSB => Phosphate + H+ + GDP + PAS_chr1-1_0011_DSB_COP_coated  (endoplasmic reticulum)

4207. PAS_chr1-1_0011_DSB_s_COPII_normal_ERGL1A_sec_Sec12p_Sar1p_Shl23p_Lst1p_Erv29p_Bet1p_Bos1p_complex Pre budding complex forming for soluble proteins
   H2O + GTP + PAS_chr1-1_0011_DSB => Phosphate + H+ + GDP + PAS_chr1-1_0011_DSB_COP_coated  (endoplasmic reticulum)

4208. PAS_chr3_0338_DSB_PDI_II_PDI1_ERV2_Ero1p_complex Formation of folding complex with Kar2ATP and disulfide bond formation
   2 PDI-ox + PAS_chr3_0338_Kar2ATPcplx => 2 PDI + PAS_chr3_0338_DSB  (endoplasmic reticulum)

4209. PAS_chr3_0338_DSB_ERNG_NG_OSTC_complex ER N-glycosylation
   (Glc)3(GlcNAc)2(Man)9(PP-Dol)1 + PAS_chr3_0338_DSB => Dolichyl phosphate + PAS_chr3_0338_DSB_G3M9  (endoplasmic reticulum)

4210. PAS_chr3_0338_DSB_ERNG_FLI_NG_Cwh41p_complex ER Glycan trimming I
   H2O + PAS_chr3_0338_DSB_G3M9 => D-Glucose + PAS_chr3_0338_DSB_G2M9  (endoplasmic reticulum)

4211. PAS_chr3_0338_DSB_ERNG_FLII_NG_Rot2p_complex ER Glycan trimming II
   H2O + PAS_chr3_0338_DSB_G2M9 => D-Glucose + PAS_chr3_0338_DSB_G1M9  (endoplasmic reticulum)

4212. PAS_chr3_0338_DSB_ERNG_FLIII_NG_Rot2p_complex ER Glycan trimming III
   H2O + PAS_chr3_0338_DSB_G1M9 => D-Glucose + PAS_chr3_0338_DSB_M9  (endoplasmic reticulum)

4213. PAS_chr3_0338_DSB_ERNG_FLIV_NG_Mns1p_complex ER demanosylation I
   H2O + PAS_chr3_0338_DSB_M9 => D-Mannose + PAS_chr3_0338_DSB_M8  (endoplasmic reticulum)

4214. PAS_chr3_0338_DSB_M8_COPII_TransM_ERGL1B_sec_Sec12p_Sar1p_Sec23p_Sec24p_Bet1p_Bos1p_complex Pre budding complex forming for soluble proteins
   H2O + GTP + PAS_chr3_0338_DSB_M8 => Phosphate + H+ + GDP + PAS_chr3_0338_DSB_M8_COP_coated  (endoplasmic reticulum)

4215. PAS_chr3_0338_DSB_M8_COPII_TransM_ERGL1B_sec_Sec12p_Sar1p_Shl23p_Lst1p_Bet1p_Bos1p_complex Pre budding complex forming for soluble proteins
   H2O + GTP + PAS_chr3_0338_DSB_M8 => Phosphate + H+ + GDP + PAS_chr3_0338_DSB_M8_COP_coated  (endoplasmic reticulum)

4216. PAS chr3 0338 DSB M9 ERAD misfold sec Kar2p complex
   5 ATP + 5 H2O + PAS_chr3_0338_DSB_M9 => 5 ADP + 5 Phosphate + 5 H+ + PAS_chr3_0338_DSB_M9_misf  (endoplasmic reticulum)

4217. PAS chr3 0338 DSB M9 ERAD2A sec Pdi1p complex
   4 Reduced glutathione + PAS_chr3_0338_DSB_M9_misf => 4 H+ + 2 Oxidized glutathione + PAS_chr3_0338_DSB_M9_misf_G1  (endoplasmic reticulum)

4218. PAS_chr3_0338_DSB_M9_ER demanosylation_s_ERAD3A_sec_Mns1p_complex
   H2O + PAS_chr3_0338_DSB_M9_misf_G1 => D-Mannose + PAS_chr3_0338_DSB_M9_misf_G2  (endoplasmic reticulum)

4219. PAS_chr3_0338_DSB_M9_ERNG_FL_NG_Htm1p_Pdi1P complex ER demanosylation
   H2O + PAS_chr3_0338_DSB_M9_misf_G2 => D-Mannose + PAS_chr3_0338_DSB_M9_misf_G3  (endoplasmic reticulum)

4220. PAS chr3 0338 DSB M9 GPImisfoldII
   PAS_chr3_0338_DSB_M9_misf_G3 => PAS_chr3_0338_DSB_M9_misf_G4  (endoplasmic reticulum)

4221. PAS chr3 0338 DSB M9 sec Ubc6p Ubc7p Hrd1p Hrd3p Der1p complex
   PAS_chr3_0338_DSB_M9_misf_G4 => PAS_chr3_0338_DSB_M9_misf_G5  (endoplasmic reticulum)

4222. PAS chr3 0338 DSB M9 ERADM2 sec Ubc6p Ubc7p Doa10p complex
   PAS_chr3_0338_DSB_M9_misf_G4 => PAS_chr3_0338_DSB_M9_misf_G5  (endoplasmic reticulum)

4223. PAS chr3 0338 DSB M9 cycle accumulation sec pdi1p ero1p complex
   20 Oxygen + 40 Reduced glutathione + PAS_chr3_0338_DSB_M9_misf => 20 H2O2 + 20 Oxidized glutathione + PAS_chr3_0338_DSB_M9_misf2  (endoplasmic reticulum)

4224. PAS chr3 0338 DSB M9 cycle accumulation sec acc kar2p complex
   50 ATP + 50 H2O + PAS_chr3_0338_DSB_M9_misf2 => 50 ADP + 50 Phosphate + 50 H+ + PAS_chr3_0338_DSB_M9_misfolding_acc  (endoplasmic reticulum)

4225. PAS_chr3_0343_DSB_PDI_II_PDI1_ERV2_Ero1p_complex Formation of folding complex with Kar2ATP and disulfide bond formation
   PDI-ox + PAS_chr3_0343_Kar2ATPcplx => PDI + PAS_chr3_0343_DSB  (endoplasmic reticulum)

4226. PAS_chr3_0343_DSB_ERNG_NG_OSTC_complex ER N-glycosylation
   2 (Glc)3(GlcNAc)2(Man)9(PP-Dol)1 + PAS_chr3_0343_DSB => 2 Dolichyl phosphate + PAS_chr3_0343_DSB_G3M9  (endoplasmic reticulum)

4227. PAS_chr3_0343_DSB_ERNG_FLI_NG_Cwh41p_complex ER Glycan trimming I
   2 H2O + PAS_chr3_0343_DSB_G3M9 => 2 D-Glucose + PAS_chr3_0343_DSB_G2M9  (endoplasmic reticulum)

4228. PAS_chr3_0343_DSB_ERNG_FLII_NG_Rot2p_complex ER Glycan trimming II
   2 H2O + PAS_chr3_0343_DSB_G2M9 => 2 D-Glucose + PAS_chr3_0343_DSB_G1M9  (endoplasmic reticulum)

4229. PAS_chr3_0343_DSB_ERNG_FLIII_NG_Rot2p_complex ER Glycan trimming III
   2 H2O + PAS_chr3_0343_DSB_G1M9 => 2 D-Glucose + PAS_chr3_0343_DSB_M9  (endoplasmic reticulum)

4230. PAS_chr3_0343_DSB_ERNG_FLIV_NG_Mns1p_complex ER demanosylation I
   2 H2O + PAS_chr3_0343_DSB_M9 => 2 D-Mannose + PAS_chr3_0343_DSB_M8  (endoplasmic reticulum)

4231. PAS_chr3_0343_DSB_M8_s_COPII_normal_ERGL1A_sec_Sec12p_Sar1p_Sec23p_Sec24p_Erv29p_Bet1p_Bos1p_complex Pre budding complex forming for soluble proteins
   H2O + GTP + PAS_chr3_0343_DSB_M8 => Phosphate + H+ + GDP + PAS_chr3_0343_DSB_M8_COP_coated  (endoplasmic reticulum)

4232. PAS_chr3_0343_DSB_M8_s_COPII_normal_ERGL1A_sec_Sec12p_Sar1p_Shl23p_Lst1p_Erv29p_Bet1p_Bos1p_complex Pre budding complex forming for soluble proteins
   H2O + GTP + PAS_chr3_0343_DSB_M8 => Phosphate + H+ + GDP + PAS_chr3_0343_DSB_M8_COP_coated  (endoplasmic reticulum)

4233. PAS chr3 0343 DSB M9 ERAD misfold sec Kar2p complex
   9 ATP + 9 H2O + PAS_chr3_0343_DSB_M9 => 9 ADP + 9 Phosphate + 9 H+ + PAS_chr3_0343_DSB_M9_misf  (endoplasmic reticulum)

4234. PAS chr3 0343 DSB M9 ERAD2A sec Pdi1p complex
   2 Reduced glutathione + PAS_chr3_0343_DSB_M9_misf => 2 H+ + Oxidized glutathione + PAS_chr3_0343_DSB_M9_misf_G1  (endoplasmic reticulum)

4235. PAS_chr3_0343_DSB_M9_ER demanosylation_s_ERAD3A_sec_Mns1p_complex
   2 H2O + PAS_chr3_0343_DSB_M9_misf_G1 => 2 D-Mannose + PAS_chr3_0343_DSB_M9_misf_G2  (endoplasmic reticulum)

4236. PAS_chr3_0343_DSB_M9_ERNG_FL_NG_Htm1p_Pdi1P complex ER demanosylation
   2 H2O + PAS_chr3_0343_DSB_M9_misf_G2 => 2 D-Mannose + PAS_chr3_0343_DSB_M9_misf_G3  (endoplasmic reticulum)

4237. PAS chr3 0343 DSB M9 GPImisfoldII
   PAS_chr3_0343_DSB_M9_misf_G3 => PAS_chr3_0343_DSB_M9_misf_G4  (endoplasmic reticulum)

4238. PAS_chr3_0343_DSB_M9_Survaliancecplx formation of misfoled protein_Yos9p_Hrd3p_Hrd1p_Usa1p_Der1p
   PAS_chr3_0343_DSB_M9_misf_G4 => PAS_chr3_0343_DSB_M9_misf_G5  (endoplasmic reticulum)

4239. PAS chr3 0343 DSB M9 cycle accumulation sec pdi1p ero1p complex
   10 Oxygen + 20 Reduced glutathione + PAS_chr3_0343_DSB_M9_misf => 10 H2O2 + 10 Oxidized glutathione + PAS_chr3_0343_DSB_M9_misf2  (endoplasmic reticulum)

4240. PAS chr3 0343 DSB M9 cycle accumulation sec acc kar2p complex
   90 ATP + 90 H2O + PAS_chr3_0343_DSB_M9_misf2 => 90 ADP + 90 Phosphate + 90 H+ + PAS_chr3_0343_DSB_M9_misfolding_acc  (endoplasmic reticulum)

4241. PAS_chr4_0844_DSB_PDI_II_PDI1_ERV2_Ero1p_complex Formation of folding complex with Kar2ATP and disulfide bond formation
   2 PDI-ox + PAS_chr4_0844_Kar2ATPcplx => 2 PDI + PAS_chr4_0844_DSB  (endoplasmic reticulum)

4242. PAS chr4 0844 DSB ERAD misfold sec Kar2p complex
   12 ATP + 12 H2O + PAS_chr4_0844_DSB => 12 ADP + 12 Phosphate + 12 H+ + PAS_chr4_0844_DSB_misf  (endoplasmic reticulum)

4243. PAS chr4 0844 DSB ERAD2A sec Pdi1p complex
   4 Reduced glutathione + PAS_chr4_0844_DSB_misf => 4 H+ + 2 Oxidized glutathione + PAS_chr4_0844_DSB_misf_G1  (endoplasmic reticulum)

4244. PAS_chr4_0844_DSB_ER no real function3
   PAS_chr4_0844_DSB_misf_G1 => PAS_chr4_0844_DSB_misf_G2  (endoplasmic reticulum)

4245. PAS_chr4_0844_DSB_ER no real function4
   PAS_chr4_0844_DSB_misf_G2 => PAS_chr4_0844_DSB_misf_G3  (endoplasmic reticulum)

4246. PAS chr4 0844 DSB GPImisfoldII
   PAS_chr4_0844_DSB_misf_G3 => PAS_chr4_0844_DSB_misf_G4  (endoplasmic reticulum)

4247. PAS_chr4_0844_DSB_Survaliancecplx formation of misfoled protein_Yos9p_Hrd3p_Hrd1p_Usa1p_Der1p
   PAS_chr4_0844_DSB_misf_G4 => PAS_chr4_0844_DSB_misf_G5  (endoplasmic reticulum)

4248. PAS chr4 0844 DSB cycle accumulation sec pdi1p ero1p complex
   20 Oxygen + 40 Reduced glutathione + PAS_chr4_0844_DSB_misf => 20 H2O2 + 20 Oxidized glutathione + PAS_chr4_0844_DSB_misf2  (endoplasmic reticulum)

4249. PAS chr4 0844 DSB cycle accumulation sec acc kar2p complex
   120 ATP + 120 H2O + PAS_chr4_0844_DSB_misf2 => 120 ADP + 120 Phosphate + 120 H+ + PAS_chr4_0844_DSB_misfolding_acc  (endoplasmic reticulum)

4250. PAS_chr4_0844_DSB_s_COPII_normal_ERGL1A_sec_Sec12p_Sar1p_Sec23p_Sec24p_Erv29p_Bet1p_Bos1p_complex Pre budding complex forming for soluble proteins
   H2O + GTP + PAS_chr4_0844_DSB => Phosphate + H+ + GDP + PAS_chr4_0844_DSB_COP_coated  (endoplasmic reticulum)

4251. PAS_chr4_0844_DSB_s_COPII_normal_ERGL1A_sec_Sec12p_Sar1p_Shl23p_Lst1p_Erv29p_Bet1p_Bos1p_complex Pre budding complex forming for soluble proteins
   H2O + GTP + PAS_chr4_0844_DSB => Phosphate + H+ + GDP + PAS_chr4_0844_DSB_COP_coated  (endoplasmic reticulum)

4252. dummyER_DSB_PDI_II_PDI1_ERV2_Ero1p_complex Formation of folding complex with Kar2ATP and disulfide bond formation
   0.011296 PDI-ox + dummyER_Kar2ATPcplx => 0.011296 PDI + dummyER_DSB  (endoplasmic reticulum)

4253. PAS chr1-1 0172 DSB ERAD sec Dsk2p Rad23p Uba1p complex
   PAS_chr1-1_0172_DSB_misf_G6 => PAS_chr1-1_0172_misfolding  (cytoplasm)

4254. PAS_chr1-1_0172_degradation_misfolding_c
   PAS_chr1-1_0172_misfolding => PAS_chr1-1_0172_subunit  (cytoplasm)

4255. r_PAS_chr1-1_0172_subunit_degradation
   149 H2O + 149 ATP + PAS_chr1-1_0172_subunit => 149 H+ + 149 Phosphate + 6 L-Glutamine + 12 L-Glutamate + 149 ADP + 4 L-Methionine + 6 L-Serine + 7 L-Alanine + 7 L-Aspartate + 4 Glycine + 5 L-Asparagine + 9 L-Arginine + 2 L-Tryptophan + L-Phenylalanine + 11 L-Lysine + 6 L-Tyrosine + 3 L-Threonine + 4 L-Cysteine + 12 L-Leucine + 4 L-Histidine + 4 L-Valine + 4 L-Proline + 5 L-Isoleucine  (cytoplasm)

4256. PAS_chr1-1_0172_DSB Mature
   PAS_chr1-1_0172_DSB => PAS_chr1-1_0172_DSB_mature  (Golgi)

4257. PAS_chr1-1_0191 folding into m
   PAS_chr1-1_0191_peptide => PAS_chr1-1_0191_folding  (mitochondrion)

4258. ATPS3m_no_1_fwd_complex_formation
   PAS_chr3_0576_folding [mitochondrion] + PAS_chr3_0460_folding [mitochondrion] + PAS_chr1-4_0465_folding [mitochondrion] + PAS_chr3_0819_folding [mitochondrion] + PAS_chr2-2_0165_folding [mitochondrion] + PAS_chr1-1_0315_folding [mitochondrion] + PAS_chr1-1_0191_folding [mitochondrion] + 2 PAS_chr1-4_0445_folding [mitochondrion] + PAS_chr2-1_0751_folding [mitochondrion] + PAS_chr3_0059_folding [mitochondrion] + PAS_chr4_0892_folding [mitochondrion] + PAS_chr2-2_0119_folding [mitochondrion] + PAS_chr1-1_0484_folding [mitochondrion] + PAS_chr2-1_0612_folding [cytoplasm] => ATPS3m_no_1_fwd_complex [cytoplasm]

4259. PAS_chr1-1_0191 Misfolding
   PAS_chr1-1_0191_folding => PAS_chr1-1_0191_misfolding  (mitochondrion)

4260. PAS_chr1-1_0191 Misfolding
   PAS_chr1-1_0191_misfolding => PAS_chr1-1_0191_subunit  (mitochondrion)

4261. PAS_chr1-1_0200 folding into m
   PAS_chr1-1_0200_peptide => PAS_chr1-1_0200_folding  (mitochondrion)

4262. PAS_chr1-1_0200 Misfolding
   PAS_chr1-1_0200_folding => PAS_chr1-1_0200_misfolding  (mitochondrion)

4263. PAS_chr1-1_0200 Misfolding
   PAS_chr1-1_0200_misfolding => PAS_chr1-1_0200_subunit  (mitochondrion)

4264. PAS_chr1-1_0202 folding into m
   PAS_chr1-1_0202_peptide => PAS_chr1-1_0202_folding  (mitochondrion)

4265. PAS_chr1-1_0202 Misfolding
   PAS_chr1-1_0202_folding => PAS_chr1-1_0202_misfolding  (mitochondrion)

4266. PAS_chr1-1_0202 Misfolding
   PAS_chr1-1_0202_misfolding => PAS_chr1-1_0202_subunit  (mitochondrion)

4267. PAS_chr1-1_0203_degradation_misfolding_c
   PAS_chr1-1_0203_misfolding => PAS_chr1-1_0203_subunit  (cytoplasm)

4268. r_PAS_chr1-1_0203_subunit_degradation
   770 H2O + 770 ATP + PAS_chr1-1_0203_subunit => 770 H+ + 770 Phosphate + 14 L-Glutamine + 25 L-Glutamate + 770 ADP + 15 L-Methionine + 52 L-Serine + 50 L-Alanine + 23 L-Aspartate + 48 Glycine + 16 L-Asparagine + 20 L-Arginine + 13 L-Tryptophan + 44 L-Phenylalanine + 26 L-Lysine + 20 L-Tyrosine + 38 L-Threonine + 7 L-Cysteine + 60 L-Leucine + 8 L-Histidine + 49 L-Valine + 22 L-Proline + 44 L-Isoleucine  (cytoplasm)

4269. PAS chr1-1 0203 M8 GLNG Golgi N linked glycosylation I sec ManI complex
   3 H2O + PAS_chr1-1_0203_M8 => 3 man + PAS_chr1-1_0203_M8_M5  (Golgi)

4270. PAS chr1-1 0203 M8 GLNG Golgi N linked glycosylation II sec ManII complex
   H2O + PAS_chr1-1_0203_M8_M5 => man + PAS_chr1-1_0203_M8_M3  (Golgi)

4271. PAS chr1-1 0203 M8 GLNG Golgi N linked glycosylation III sec GnTI complex
   UDP-N-acetyl-D-glucosamine + PAS_chr1-1_0203_M8_M3 => H+ + UDP C9H11N2O12P2 + PAS_chr1-1_0203_M8_GNG_M3GNA3  (Golgi)

4272. PAS chr1-1 0203 M8 GLNG Golgi N linked glycosylation II sec GnTII complex
   UDP-N-acetyl-D-glucosamine + PAS_chr1-1_0203_M8_GNG_M3GNA3 => H+ + UDP C9H11N2O12P2 + PAS_chr1-1_0203_M8_GNG_M3GNA4  (Golgi)

4273. PAS chr1-1 0203 M8 GLNG Golgi N linked glycosylation II sec GalT complex
   2 UDPgalactose + PAS_chr1-1_0203_M8_GNG_M3GNA4 => 2 UDP C9H11N2O12P2 + PAS_chr1-1_0203_M8_GNG_M3GNA4G2  (Golgi)

4274. PAS chr1-1 0203 M8 GLNG Golgi N linked glycosylation II sec SiaT complex
   2 cmpacnam + PAS_chr1-1_0203_M8_GNG_M3GNA4G2 => 2 CMP C9H12N3O8P + PAS_chr1-1_0203_M8_GNG_M3GNA4G2S2  (Golgi)

4275. PAS_chr1-1_0203_M8_GNG_M3GNA4G2S2 Mature
   PAS_chr1-1_0203_M8_GNG_M3GNA4G2S2 => PAS_chr1-1_0203_M8_GNG_M3GNA4G2S2_mature  (Golgi)

4276. PAS_chr1-1_0212 folding into m
   PAS_chr1-1_0212_peptide => PAS_chr1-1_0212_folding  (mitochondrion)

4277. PAS_chr1-1_0212 Misfolding
   PAS_chr1-1_0212_folding => PAS_chr1-1_0212_misfolding  (mitochondrion)

4278. PAS_chr1-1_0212 Misfolding
   PAS_chr1-1_0212_misfolding => PAS_chr1-1_0212_subunit  (mitochondrion)

4279. PAS chr1-1 0215 ERAD misfold sec Kar2p complex
   20 ATP + 20 H2O + PAS_chr1-1_0215 => 20 ADP + 20 Phosphate + 20 H+ + PAS_chr1-1_0215_misf  (endoplasmic reticulum)

4280. PAS_chr1-1_0215_ERAD2B
   PAS_chr1-1_0215_misf => PAS_chr1-1_0215_misf_G1  (endoplasmic reticulum)

4281. PAS_chr1-1_0215_ER no real function3
   PAS_chr1-1_0215_misf_G1 => PAS_chr1-1_0215_misf_G2  (endoplasmic reticulum)

4282. PAS_chr1-1_0215_ER no real function4
   PAS_chr1-1_0215_misf_G2 => PAS_chr1-1_0215_misf_G3  (endoplasmic reticulum)

4283. PAS chr1-1 0215 GPImisfoldII
   PAS_chr1-1_0215_misf_G3 => PAS_chr1-1_0215_misf_G4  (endoplasmic reticulum)

4284. PAS_chr1-1_0215_Survaliancecplx formation of misfoled protein_Yos9p_Hrd3p_Hrd1p_Usa1p_Der1p
   PAS_chr1-1_0215_misf_G4 => PAS_chr1-1_0215_misf_G5  (endoplasmic reticulum)

4285. PAS_chr1-1_0215_cycle_accumulation
   PAS_chr1-1_0215_misf => PAS_chr1-1_0215_misf2  (endoplasmic reticulum)

4286. PAS chr1-1 0215 cycle accumulation sec acc kar2p complex
   200 ATP + 200 H2O + PAS_chr1-1_0215_misf2 => 200 ADP + 200 Phosphate + 200 H+ + PAS_chr1-1_0215_misfolding_acc  (endoplasmic reticulum)

4287. PAS chr1-1 0215 ERAD sec Dsk2p Rad23p Uba1p complex
   PAS_chr1-1_0215_misf_G6 => PAS_chr1-1_0215_misfolding  (cytoplasm)

4288. PAS_chr1-1_0215_degradation_misfolding_c
   PAS_chr1-1_0215_misfolding => PAS_chr1-1_0215_subunit  (cytoplasm)

4289. r_PAS_chr1-1_0215_subunit_degradation
   1019 H2O + 1019 ATP + PAS_chr1-1_0215_subunit => 1019 H+ + 1019 Phosphate + 27 L-Glutamine + 59 L-Glutamate + 1019 ADP + 13 L-Methionine + 60 L-Serine + 37 L-Alanine + 63 L-Aspartate + 49 Glycine + 40 L-Asparagine + 30 L-Arginine + 17 L-Tryptophan + 43 L-Phenylalanine + 47 L-Lysine + 27 L-Tyrosine + 27 L-Threonine + 6 L-Cysteine + 89 L-Leucine + 23 L-Histidine + 41 L-Valine + 42 L-Proline + 45 L-Isoleucine  (cytoplasm)

4290. PAS_chr1-1_0215_s_COPII_normal_ERGL1A_sec_Sec12p_Sar1p_Sec23p_Sec24p_Erv29p_Bet1p_Bos1p_complex Pre budding complex forming for soluble proteins
   H2O + GTP + PAS_chr1-1_0215 => Phosphate + H+ + GDP + PAS_chr1-1_0215_COP_coated  (endoplasmic reticulum)

4291. PAS_chr1-1_0215_s_COPII_normal_ERGL1A_sec_Sec12p_Sar1p_Shl23p_Lst1p_Erv29p_Bet1p_Bos1p_complex Pre budding complex forming for soluble proteins
   H2O + GTP + PAS_chr1-1_0215 => Phosphate + H+ + GDP + PAS_chr1-1_0215_COP_coated  (endoplasmic reticulum)

4292. PAS_chr1-1_0215 Mature
   PAS_chr1-1_0215 => PAS_chr1-1_0215_mature  (Golgi)

4293. PAS_chr1-1_0220_degradation_misfolding_c
   PAS_chr1-1_0220_misfolding => PAS_chr1-1_0220_subunit  (cytoplasm)

4294. r_PAS_chr1-1_0220_subunit_degradation
   2102 H2O + 2102 ATP + PAS_chr1-1_0220_subunit => 2102 H+ + 2102 Phosphate + 51 L-Glutamine + 89 L-Glutamate + 2102 ADP + 30 L-Methionine + 151 L-Serine + 110 L-Alanine + 91 L-Aspartate + 91 Glycine + 73 L-Asparagine + 78 L-Arginine + 24 L-Tryptophan + 89 L-Phenylalanine + 85 L-Lysine + 61 L-Tyrosine + 84 L-Threonine + 14 L-Cysteine + 182 L-Leucine + 16 L-Histidine + 110 L-Valine + 57 L-Proline + 132 L-Isoleucine  (cytoplasm)

4295. PAS chr1-1 0220 OG M1 M8 GLNG Golgi N linked glycosylation I sec ManI complex
   9 H2O + PAS_chr1-1_0220_OG_M1_M8 => 9 man + PAS_chr1-1_0220_OG_M1_M8_M5  (Golgi)

4296. PAS chr1-1 0220 OG M1 M8 GLNG Golgi N linked glycosylation II sec ManII complex
   3 H2O + PAS_chr1-1_0220_OG_M1_M8_M5 => 3 man + PAS_chr1-1_0220_OG_M1_M8_M3  (Golgi)

4297. PAS chr1-1 0220 OG M1 M8 GLNG Golgi N linked glycosylation III sec GnTI complex
   3 UDP-N-acetyl-D-glucosamine + PAS_chr1-1_0220_OG_M1_M8_M3 => 3 H+ + 3 UDP C9H11N2O12P2 + PAS_chr1-1_0220_OG_M1_M8_GNG_M3GNA3  (Golgi)

4298. PAS chr1-1 0220 OG M1 M8 GLNG Golgi N linked glycosylation II sec GnTII complex
   3 UDP-N-acetyl-D-glucosamine + PAS_chr1-1_0220_OG_M1_M8_GNG_M3GNA3 => 3 H+ + 3 UDP C9H11N2O12P2 + PAS_chr1-1_0220_OG_M1_M8_GNG_M3GNA4  (Golgi)

4299. PAS chr1-1 0220 OG M1 M8 GLNG Golgi N linked glycosylation II sec GalT complex
   6 UDPgalactose + PAS_chr1-1_0220_OG_M1_M8_GNG_M3GNA4 => 6 UDP C9H11N2O12P2 + PAS_chr1-1_0220_OG_M1_M8_GNG_M3GNA4G2  (Golgi)

4300. PAS chr1-1 0220 OG M1 M8 GLNG Golgi N linked glycosylation II sec SiaT complex
   6 cmpacnam + PAS_chr1-1_0220_OG_M1_M8_GNG_M3GNA4G2 => 6 CMP C9H12N3O8P + PAS_chr1-1_0220_OG_M1_M8_GNG_M3GNA4G2S2  (Golgi)

4301. PAS chr1-1 0220 OG M1 M8 GNG M3GNA4G2S2 GLOG Golgi O linked manosylation I sec KTR complex
   2 GDP-D-mannose + PAS_chr1-1_0220_OG_M1_M8_GNG_M3GNA4G2S2 => 2 GDP + PAS_chr1-1_0220_OG_M1_M8_GNG_M3GNA4G2S2_GOG_G1  (Golgi)

4302. PAS_chr1-1_0220_OG_M1_M8_GNG_M3GNA4G2S2_GOG_G1 Mature
   PAS_chr1-1_0220_OG_M1_M8_GNG_M3GNA4G2S2_GOG_G1 => PAS_chr1-1_0220_OG_M1_M8_GNG_M3GNA4G2S2_GOG_G1_mature  (Golgi)

4303. PAS_chr1-1_0221 folding into vm
   PAS_chr1-1_0221_peptide => PAS_chr1-1_0221_folding  (vacuolar membrane)

4304. PAS_chr1-1_0221 Misfolding
   PAS_chr1-1_0221_folding => PAS_chr1-1_0221_misfolding  (vacuolar membrane)

4305. PAS_chr1-1_0221 Misfolding
   PAS_chr1-1_0221_misfolding => PAS_chr1-1_0221_subunit  (vacuolar membrane)

4306. PAS_chr1-1_0233 folding into m
   PAS_chr1-1_0233_peptide => PAS_chr1-1_0233_folding  (mitochondrion)

4307. PAS_chr1-1_0233 Misfolding
   PAS_chr1-1_0233_folding => PAS_chr1-1_0233_misfolding  (mitochondrion)

4308. PAS_chr1-1_0233 Misfolding
   PAS_chr1-1_0233_misfolding => PAS_chr1-1_0233_subunit  (mitochondrion)

4309. PAS_chr1-1_0241 folding into m
   PAS_chr1-1_0241_peptide => PAS_chr1-1_0241_folding  (mitochondrion)

4310. PAS_chr1-1_0241 Misfolding
   PAS_chr1-1_0241_folding => PAS_chr1-1_0241_misfolding  (mitochondrion)

4311. PAS_chr1-1_0241 Misfolding
   PAS_chr1-1_0241_misfolding => PAS_chr1-1_0241_subunit  (mitochondrion)

4312. PAS_chr1-1_0243 folding into m
   PAS_chr1-1_0243_peptide => PAS_chr1-1_0243_folding  (mitochondrion)

4313. PAS_chr1-1_0243 Misfolding
   PAS_chr1-1_0243_folding => PAS_chr1-1_0243_misfolding  (mitochondrion)

4314. PAS_chr1-1_0243 Misfolding
   PAS_chr1-1_0243_misfolding => PAS_chr1-1_0243_subunit  (mitochondrion)

4315. PAS_chr1-1_0259 folding into n
   PAS_chr1-1_0259_peptide => PAS_chr1-1_0259_folding  (nucleus)

4316. RNA_no_1_fwd_complex_formation
   PAS_chr3_0942_folding [nucleus] + PAS_chr1-1_0259_folding [nucleus] + PAS_chr3_0568_folding [nucleus] + PAS_chr3_0651_folding [nucleus] + PAS_chr3_0574_folding [nucleus] + PAS_chr2-2_0431_folding [nucleus] + PAS_chr2-2_0387_folding [nucleus] + PAS_chr2-1_0125_folding [nucleus] + PAS_chr2-1_0554_folding [nucleus] + PAS_chr4_0826_folding [cytoplasm] + PAS_chr1-4_0324_folding [nucleus] + PAS_chr4_0925_folding [cytoplasm] + PAS_chr4_0697_folding [nucleus] + PAS_chr4_0302_folding [nucleus] + PAS_chr4_0239_folding [nucleus] + PAS_chr1-4_0645_folding [nucleus] + PAS_chr4_0735_folding [nucleus] => RNA_no_1_fwd_complex [cytoplasm]

4317. PAS_chr1-1_0259 Misfolding
   PAS_chr1-1_0259_folding => PAS_chr1-1_0259_misfolding  (nucleus)

4318. PAS_chr1-1_0259 Misfolding
   PAS_chr1-1_0259_misfolding => PAS_chr1-1_0259_subunit  (nucleus)

4319. PAS_chr1-1_0266 folding into vm
   PAS_chr1-1_0266_peptide => PAS_chr1-1_0266_folding  (vacuolar membrane)

4320. PAS_chr1-1_0266 Misfolding
   PAS_chr1-1_0266_folding => PAS_chr1-1_0266_misfolding  (vacuolar membrane)

4321. PAS_chr1-1_0266 Misfolding
   PAS_chr1-1_0266_misfolding => PAS_chr1-1_0266_subunit  (vacuolar membrane)

4322. PAS chr1-1 0286 ERAD misfold sec Kar2p complex
   19 ATP + 19 H2O + PAS_chr1-1_0286 => 19 ADP + 19 Phosphate + 19 H+ + PAS_chr1-1_0286_misf  (endoplasmic reticulum)

4323. PAS_chr1-1_0286_ERAD2B
   PAS_chr1-1_0286_misf => PAS_chr1-1_0286_misf_G1  (endoplasmic reticulum)

4324. PAS_chr1-1_0286_ER no real function3
   PAS_chr1-1_0286_misf_G1 => PAS_chr1-1_0286_misf_G2  (endoplasmic reticulum)

4325. PAS_chr1-1_0286_ER no real function4
   PAS_chr1-1_0286_misf_G2 => PAS_chr1-1_0286_misf_G3  (endoplasmic reticulum)

4326. PAS chr1-1 0286 GPImisfoldII
   PAS_chr1-1_0286_misf_G3 => PAS_chr1-1_0286_misf_G4  (endoplasmic reticulum)

4327. PAS chr1-1 0286 sec Ubc6p Ubc7p Hrd1p Hrd3p Der1p complex
   PAS_chr1-1_0286_misf_G4 => PAS_chr1-1_0286_misf_G5  (endoplasmic reticulum)

4328. PAS_chr1-1_0286_ERADM2_sec_Ubc6p_Ubc7p_Doa10p_complex
   PAS_chr1-1_0286_misf_G4 => PAS_chr1-1_0286_misf_G5  (endoplasmic reticulum)

4329. PAS_chr1-1_0286_cycle_accumulation
   PAS_chr1-1_0286_misf => PAS_chr1-1_0286_misf2  (endoplasmic reticulum)

4330. PAS chr1-1 0286 cycle accumulation sec acc kar2p complex
   190 ATP + 190 H2O + PAS_chr1-1_0286_misf2 => 190 ADP + 190 Phosphate + 190 H+ + PAS_chr1-1_0286_misfolding_acc  (endoplasmic reticulum)

4331. PAS chr1-1 0286 ERAD sec Dsk2p Rad23p Uba1p complex
   PAS_chr1-1_0286_misf_G6 => PAS_chr1-1_0286_misfolding  (cytoplasm)

4332. PAS_chr1-1_0286_degradation_misfolding_c
   PAS_chr1-1_0286_misfolding => PAS_chr1-1_0286_subunit  (cytoplasm)

4333. r_PAS_chr1-1_0286_subunit_degradation
   936 H2O + 936 ATP + PAS_chr1-1_0286_subunit => 936 H+ + 936 Phosphate + 20 L-Glutamine + 31 L-Glutamate + 936 ADP + 9 L-Methionine + 49 L-Serine + 28 L-Alanine + 28 L-Aspartate + 54 Glycine + 29 L-Asparagine + 25 L-Arginine + 18 L-Tryptophan + 63 L-Phenylalanine + 45 L-Lysine + 41 L-Tyrosine + 29 L-Threonine + 7 L-Cysteine + 77 L-Leucine + 24 L-Histidine + 61 L-Valine + 33 L-Proline + 50 L-Isoleucine  (cytoplasm)

4334. PAS_chr1-1_0286_COPII_TransM_ERGL1B_sec_Sec12p_Sar1p_Sec23p_Sec24p_Bet1p_Bos1p_complex Pre budding complex forming for soluble proteins
   H2O + GTP + PAS_chr1-1_0286 => Phosphate + H+ + GDP + PAS_chr1-1_0286_COP_coated  (endoplasmic reticulum)

4335. PAS_chr1-1_0286_COPII_TransM_ERGL1B_sec_Sec12p_Sar1p_Shl23p_Lst1p_Bet1p_Bos1p_complex Pre budding complex forming for soluble proteins
   H2O + GTP + PAS_chr1-1_0286 => Phosphate + H+ + GDP + PAS_chr1-1_0286_COP_coated  (endoplasmic reticulum)

4336. PAS_chr1-1_0286 Mature
   PAS_chr1-1_0286 => PAS_chr1-1_0286_mature  (Golgi)

4337. PAS_chr1-1_0287_degradation_misfolding_c
   PAS_chr1-1_0287_misfolding => PAS_chr1-1_0287_subunit  (cytoplasm)

4338. r_PAS_chr1-1_0287_subunit_degradation
   626 H2O + 626 ATP + PAS_chr1-1_0287_subunit => 626 H+ + 626 Phosphate + 14 L-Glutamine + 16 L-Glutamate + 626 ADP + 15 L-Methionine + 26 L-Serine + 47 L-Alanine + 15 L-Aspartate + 35 Glycine + 20 L-Asparagine + 16 L-Arginine + 9 L-Tryptophan + 27 L-Phenylalanine + 23 L-Lysine + 24 L-Tyrosine + 36 L-Threonine + 13 L-Cysteine + 49 L-Leucine + 6 L-Histidine + 33 L-Valine + 14 L-Proline + 45 L-Isoleucine  (cytoplasm)

4339. PAS chr1-1 0287 M8 GLNG Golgi N linked glycosylation I sec ManI complex
   6 H2O + PAS_chr1-1_0287_M8 => 6 man + PAS_chr1-1_0287_M8_M5  (Golgi)

4340. PAS chr1-1 0287 M8 GLNG Golgi N linked glycosylation II sec ManII complex
   2 H2O + PAS_chr1-1_0287_M8_M5 => 2 man + PAS_chr1-1_0287_M8_M3  (Golgi)

4341. PAS chr1-1 0287 M8 GLNG Golgi N linked glycosylation III sec GnTI complex
   2 UDP-N-acetyl-D-glucosamine + PAS_chr1-1_0287_M8_M3 => 2 H+ + 2 UDP C9H11N2O12P2 + PAS_chr1-1_0287_M8_GNG_M3GNA3  (Golgi)

4342. PAS chr1-1 0287 M8 GLNG Golgi N linked glycosylation II sec GnTII complex
   2 UDP-N-acetyl-D-glucosamine + PAS_chr1-1_0287_M8_GNG_M3GNA3 => 2 H+ + 2 UDP C9H11N2O12P2 + PAS_chr1-1_0287_M8_GNG_M3GNA4  (Golgi)

4343. PAS chr1-1 0287 M8 GLNG Golgi N linked glycosylation II sec GalT complex
   4 UDPgalactose + PAS_chr1-1_0287_M8_GNG_M3GNA4 => 4 UDP C9H11N2O12P2 + PAS_chr1-1_0287_M8_GNG_M3GNA4G2  (Golgi)

4344. PAS chr1-1 0287 M8 GLNG Golgi N linked glycosylation II sec SiaT complex
   4 cmpacnam + PAS_chr1-1_0287_M8_GNG_M3GNA4G2 => 4 CMP C9H12N3O8P + PAS_chr1-1_0287_M8_GNG_M3GNA4G2S2  (Golgi)

4345. PAS_chr1-1_0287_M8_GNG_M3GNA4G2S2 Mature
   PAS_chr1-1_0287_M8_GNG_M3GNA4G2S2 => PAS_chr1-1_0287_M8_GNG_M3GNA4G2S2_mature  (Golgi)

4346. PAS_chr1-1_0315 folding into m
   PAS_chr1-1_0315_peptide => PAS_chr1-1_0315_folding  (mitochondrion)

4347. PAS_chr1-1_0315 Misfolding
   PAS_chr1-1_0315_folding => PAS_chr1-1_0315_misfolding  (mitochondrion)

4348. PAS_chr1-1_0315 Misfolding
   PAS_chr1-1_0315_misfolding => PAS_chr1-1_0315_subunit  (mitochondrion)

4349. PAS_chr1-1_0319 folding into p
   PAS_chr1-1_0319_peptide => PAS_chr1-1_0319_folding  (peroxisome)

4350. PAS_chr1-1_0319 Misfolding
   PAS_chr1-1_0319_folding => PAS_chr1-1_0319_misfolding  (peroxisome)

4351. PAS_chr1-1_0319 Misfolding
   PAS_chr1-1_0319_misfolding => PAS_chr1-1_0319_subunit  (peroxisome)

4352. PAS_chr1-1_0322 folding into m
   PAS_chr1-1_0322_peptide => PAS_chr1-1_0322_folding  (mitochondrion)

4353. PAS_chr1-1_0322 Misfolding
   PAS_chr1-1_0322_folding => PAS_chr1-1_0322_misfolding  (mitochondrion)

4354. PAS_chr1-1_0322 Misfolding
   PAS_chr1-1_0322_misfolding => PAS_chr1-1_0322_subunit  (mitochondrion)

4355. PAS_chr1-1_0341_degradation_misfolding_c
   PAS_chr1-1_0341_misfolding => PAS_chr1-1_0341_subunit  (cytoplasm)

4356. r_PAS_chr1-1_0341_subunit_degradation
   670 H2O + 670 ATP + PAS_chr1-1_0341_subunit => 670 H+ + 670 Phosphate + 8 L-Glutamine + 22 L-Glutamate + 670 ADP + 9 L-Methionine + 35 L-Serine + 42 L-Alanine + 12 L-Aspartate + 44 Glycine + 23 L-Asparagine + 17 L-Arginine + 21 L-Tryptophan + 41 L-Phenylalanine + 18 L-Lysine + 20 L-Tyrosine + 32 L-Threonine + 4 L-Cysteine + 48 L-Leucine + 4 L-Histidine + 32 L-Valine + 23 L-Proline + 62 L-Isoleucine  (cytoplasm)

4357. PAS chr1-1 0341 M8 GLNG Golgi N linked glycosylation I sec ManI complex
   3 H2O + PAS_chr1-1_0341_M8 => 3 man + PAS_chr1-1_0341_M8_M5  (Golgi)

4358. PAS chr1-1 0341 M8 GLNG Golgi N linked glycosylation II sec ManII complex
   H2O + PAS_chr1-1_0341_M8_M5 => man + PAS_chr1-1_0341_M8_M3  (Golgi)

4359. PAS chr1-1 0341 M8 GLNG Golgi N linked glycosylation III sec GnTI complex
   UDP-N-acetyl-D-glucosamine + PAS_chr1-1_0341_M8_M3 => H+ + UDP C9H11N2O12P2 + PAS_chr1-1_0341_M8_GNG_M3GNA3  (Golgi)

4360. PAS chr1-1 0341 M8 GLNG Golgi N linked glycosylation II sec GnTII complex
   UDP-N-acetyl-D-glucosamine + PAS_chr1-1_0341_M8_GNG_M3GNA3 => H+ + UDP C9H11N2O12P2 + PAS_chr1-1_0341_M8_GNG_M3GNA4  (Golgi)

4361. PAS chr1-1 0341 M8 GLNG Golgi N linked glycosylation II sec GalT complex
   2 UDPgalactose + PAS_chr1-1_0341_M8_GNG_M3GNA4 => 2 UDP C9H11N2O12P2 + PAS_chr1-1_0341_M8_GNG_M3GNA4G2  (Golgi)

4362. PAS chr1-1 0341 M8 GLNG Golgi N linked glycosylation II sec SiaT complex
   2 cmpacnam + PAS_chr1-1_0341_M8_GNG_M3GNA4G2 => 2 CMP C9H12N3O8P + PAS_chr1-1_0341_M8_GNG_M3GNA4G2S2  (Golgi)

4363. PAS_chr1-1_0341_M8_GNG_M3GNA4G2S2 Mature
   PAS_chr1-1_0341_M8_GNG_M3GNA4G2S2 => PAS_chr1-1_0341_M8_GNG_M3GNA4G2S2_mature  (Golgi)

4364. PAS chr1-1 0354 ERAD misfold sec Kar2p complex
   13 ATP + 13 H2O + PAS_chr1-1_0354 => 13 ADP + 13 Phosphate + 13 H+ + PAS_chr1-1_0354_misf  (endoplasmic reticulum)

4365. PAS_chr1-1_0354_ERAD2B
   PAS_chr1-1_0354_misf => PAS_chr1-1_0354_misf_G1  (endoplasmic reticulum)

4366. PAS_chr1-1_0354_ER no real function3
   PAS_chr1-1_0354_misf_G1 => PAS_chr1-1_0354_misf_G2  (endoplasmic reticulum)

4367. PAS_chr1-1_0354_ER no real function4
   PAS_chr1-1_0354_misf_G2 => PAS_chr1-1_0354_misf_G3  (endoplasmic reticulum)

4368. PAS chr1-1 0354 GPImisfoldII
   PAS_chr1-1_0354_misf_G3 => PAS_chr1-1_0354_misf_G4  (endoplasmic reticulum)

4369. PAS_chr1-1_0354_Survaliancecplx formation of misfoled protein_Yos9p_Hrd3p_Hrd1p_Usa1p_Der1p
   PAS_chr1-1_0354_misf_G4 => PAS_chr1-1_0354_misf_G5  (endoplasmic reticulum)

4370. PAS_chr1-1_0354_cycle_accumulation
   PAS_chr1-1_0354_misf => PAS_chr1-1_0354_misf2  (endoplasmic reticulum)

4371. PAS chr1-1 0354 cycle accumulation sec acc kar2p complex
   130 ATP + 130 H2O + PAS_chr1-1_0354_misf2 => 130 ADP + 130 Phosphate + 130 H+ + PAS_chr1-1_0354_misfolding_acc  (endoplasmic reticulum)

4372. PAS chr1-1 0354 ERAD sec Dsk2p Rad23p Uba1p complex
   PAS_chr1-1_0354_misf_G6 => PAS_chr1-1_0354_misfolding  (cytoplasm)

4373. PAS_chr1-1_0354_degradation_misfolding_c
   PAS_chr1-1_0354_misfolding => PAS_chr1-1_0354_subunit  (cytoplasm)

4374. r_PAS_chr1-1_0354_subunit_degradation
   653 H2O + 653 ATP + PAS_chr1-1_0354_subunit => 653 H+ + 653 Phosphate + 20 L-Glutamine + 22 L-Glutamate + 653 ADP + 18 L-Methionine + 24 L-Serine + 34 L-Alanine + 21 L-Aspartate + 34 Glycine + 19 L-Asparagine + 26 L-Arginine + 15 L-Tryptophan + 30 L-Phenylalanine + 20 L-Lysine + 25 L-Tyrosine + 30 L-Threonine + 14 L-Cysteine + 62 L-Leucine + 7 L-Histidine + 41 L-Valine + 11 L-Proline + 31 L-Isoleucine  (cytoplasm)

4375. PAS_chr1-1_0354_COPII_TransM_ERGL1B_sec_Sec12p_Sar1p_Sec23p_Sec24p_Bet1p_Bos1p_complex Pre budding complex forming for soluble proteins
   H2O + GTP + PAS_chr1-1_0354 => Phosphate + H+ + GDP + PAS_chr1-1_0354_COP_coated  (endoplasmic reticulum)

4376. PAS_chr1-1_0354_COPII_TransM_ERGL1B_sec_Sec12p_Sar1p_Shl23p_Lst1p_Bet1p_Bos1p_complex Pre budding complex forming for soluble proteins
   H2O + GTP + PAS_chr1-1_0354 => Phosphate + H+ + GDP + PAS_chr1-1_0354_COP_coated  (endoplasmic reticulum)

4377. PAS_chr1-1_0354 Mature
   PAS_chr1-1_0354 => PAS_chr1-1_0354_mature  (Golgi)

4378. PAS chr1-1 0358 ERAD misfold sec Kar2p complex
   10 ATP + 10 H2O + PAS_chr1-1_0358 => 10 ADP + 10 Phosphate + 10 H+ + PAS_chr1-1_0358_misf  (endoplasmic reticulum)

4379. PAS_chr1-1_0358_ERAD2B
   PAS_chr1-1_0358_misf => PAS_chr1-1_0358_misf_G1  (endoplasmic reticulum)

4380. PAS_chr1-1_0358_ER no real function3
   PAS_chr1-1_0358_misf_G1 => PAS_chr1-1_0358_misf_G2  (endoplasmic reticulum)

4381. PAS_chr1-1_0358_ER no real function4
   PAS_chr1-1_0358_misf_G2 => PAS_chr1-1_0358_misf_G3  (endoplasmic reticulum)

4382. PAS chr1-1 0358 GPImisfoldII
   PAS_chr1-1_0358_misf_G3 => PAS_chr1-1_0358_misf_G4  (endoplasmic reticulum)

4383. PAS chr1-1 0358 sec Ubc6p Ubc7p Hrd1p Hrd3p Der1p complex
   PAS_chr1-1_0358_misf_G4 => PAS_chr1-1_0358_misf_G5  (endoplasmic reticulum)

4384. PAS_chr1-1_0358_ERADM2_sec_Ubc6p_Ubc7p_Doa10p_complex
   PAS_chr1-1_0358_misf_G4 => PAS_chr1-1_0358_misf_G5  (endoplasmic reticulum)

4385. PAS_chr1-1_0358_cycle_accumulation
   PAS_chr1-1_0358_misf => PAS_chr1-1_0358_misf2  (endoplasmic reticulum)

4386. PAS chr1-1 0358 cycle accumulation sec acc kar2p complex
   100 ATP + 100 H2O + PAS_chr1-1_0358_misf2 => 100 ADP + 100 Phosphate + 100 H+ + PAS_chr1-1_0358_misfolding_acc  (endoplasmic reticulum)

4387. PAS chr1-1 0358 ERAD sec Dsk2p Rad23p Uba1p complex
   PAS_chr1-1_0358_misf_G6 => PAS_chr1-1_0358_misfolding  (cytoplasm)

4388. PAS_chr1-1_0358_degradation_misfolding_c
   PAS_chr1-1_0358_misfolding => PAS_chr1-1_0358_subunit  (cytoplasm)

4389. r_PAS_chr1-1_0358_subunit_degradation
   496 H2O + 496 ATP + PAS_chr1-1_0358_subunit => 496 H+ + 496 Phosphate + 13 L-Glutamine + 19 L-Glutamate + 496 ADP + 12 L-Methionine + 33 L-Serine + 17 L-Alanine + 12 L-Aspartate + 17 Glycine + 13 L-Asparagine + 15 L-Arginine + 12 L-Tryptophan + 31 L-Phenylalanine + 24 L-Lysine + 25 L-Tyrosine + 18 L-Threonine + 4 L-Cysteine + 45 L-Leucine + 11 L-Histidine + 23 L-Valine + 15 L-Proline + 24 L-Isoleucine  (cytoplasm)

4390. PAS_chr1-1_0358_COPII_TransM_ERGL1B_sec_Sec12p_Sar1p_Sec23p_Sec24p_Bet1p_Bos1p_complex Pre budding complex forming for soluble proteins
   H2O + GTP + PAS_chr1-1_0358 => Phosphate + H+ + GDP + PAS_chr1-1_0358_COP_coated  (endoplasmic reticulum)

4391. PAS_chr1-1_0358_COPII_TransM_ERGL1B_sec_Sec12p_Sar1p_Shl23p_Lst1p_Bet1p_Bos1p_complex Pre budding complex forming for soluble proteins
   H2O + GTP + PAS_chr1-1_0358 => Phosphate + H+ + GDP + PAS_chr1-1_0358_COP_coated  (endoplasmic reticulum)

4392. PAS_chr1-1_0358 Mature
   PAS_chr1-1_0358 => PAS_chr1-1_0358_mature  (Golgi)

4393. PAS chr1-1 0391 ERAD misfold sec Kar2p complex
   17 ATP + 17 H2O + PAS_chr1-1_0391 => 17 ADP + 17 Phosphate + 17 H+ + PAS_chr1-1_0391_misf  (endoplasmic reticulum)

4394. PAS_chr1-1_0391_ERAD2B
   PAS_chr1-1_0391_misf => PAS_chr1-1_0391_misf_G1  (endoplasmic reticulum)

4395. PAS_chr1-1_0391_ER no real function3
   PAS_chr1-1_0391_misf_G1 => PAS_chr1-1_0391_misf_G2  (endoplasmic reticulum)

4396. PAS_chr1-1_0391_ER no real function4
   PAS_chr1-1_0391_misf_G2 => PAS_chr1-1_0391_misf_G3  (endoplasmic reticulum)

4397. PAS chr1-1 0391 GPImisfoldII
   PAS_chr1-1_0391_misf_G3 => PAS_chr1-1_0391_misf_G4  (endoplasmic reticulum)

4398. PAS_chr1-1_0391_Survaliancecplx formation of misfoled protein_Yos9p_Hrd3p_Hrd1p_Usa1p_Der1p
   PAS_chr1-1_0391_misf_G4 => PAS_chr1-1_0391_misf_G5  (endoplasmic reticulum)

4399. PAS_chr1-1_0391_cycle_accumulation
   PAS_chr1-1_0391_misf => PAS_chr1-1_0391_misf2  (endoplasmic reticulum)

4400. PAS chr1-1 0391 cycle accumulation sec acc kar2p complex
   170 ATP + 170 H2O + PAS_chr1-1_0391_misf2 => 170 ADP + 170 Phosphate + 170 H+ + PAS_chr1-1_0391_misfolding_acc  (endoplasmic reticulum)

4401. PAS chr1-1 0391 ERAD sec Dsk2p Rad23p Uba1p complex
   PAS_chr1-1_0391_misf_G6 => PAS_chr1-1_0391_misfolding  (cytoplasm)

4402. PAS_chr1-1_0391_degradation_misfolding_c
   PAS_chr1-1_0391_misfolding => PAS_chr1-1_0391_subunit  (cytoplasm)